A KEGG organism pathway
Organism: Novosphingobium sp. ES2-1 (Prokaryotes > Bacteria > Alphaproteobacteria > Novosphingobium)
Genes are placed on KEGG's reference pathway by orthology. The organism may not use every step.
Only part of this genome's gene assignments is listed here.

Reaction sequence 1
Step 1: Phosphatidate => CDP-diacylglycerol. CTP + Phosphatidate <=> Diphosphate + CDP-diacylglycerol (R01799, EC 2.7.7.41). Catalysed by phosphatidate cytidylyltransferase: IM701_10530.
Step 2: CDP-diacylglycerol => Phosphatidylserine. CDP-diacylglycerol + L-Serine <=> CMP + Phosphatidylserine (R01800, EC 2.7.8.8). Catalysed by CDP-diacylglycerol---serine O-phosphatidyltransferase: IM701_10565.
Step 3: Phosphatidylserine => Phosphatidylethanolamine. Phosphatidylserine <=> Phosphatidylethanolamine + CO2 (R02055, EC 4.1.1.65). Catalysed by phosphatidylserine decarboxylase: IM701_10570.

Further reactions
- sn-Glycerol 3-phosphate <=> Glycerone phosphate. sn-Glycerol 3-phosphate + NAD+ <=> Glycerone phosphate + NADH + H+ (R00842, EC 1.1.1.94). Catalysed by glycerol-3-phosphate dehydrogenase (NAD(P)+): IM701_01880.
- 1-Acyl-sn-glycerol 3-phosphate => Phosphatidate. Phosphatidate + CoA <=> 1-Acyl-sn-glycerol 3-phosphate + Acyl-CoA (R02241, EC 2.3.1.51). Catalysed by 1-acyl-sn-glycerol-3-phosphate acyltransferase: IM701_13715.
- sn-Glycerol 3-phosphate <=> Glycerone phosphate. sn-Glycerol 3-phosphate + NADP+ <=> Glycerone phosphate + NADPH + H+ (R00844, EC 1.1.1.94). Catalysed by glycerol-3-phosphate dehydrogenase (NAD(P)+): IM701_01880.
- sn-Glycerol 3-phosphate <=> Glycerone phosphate. sn-Glycerol 3-phosphate + FAD <=> Glycerone phosphate + FADH2 (R00848, EC 1.1.5.3). Catalysed by glycerol-3-phosphate dehydrogenase: glpD (IM701_17205).
- sn-Glycerol 3-phosphate => 1-Acyl-sn-glycerol 3-phosphate. Acyl phosphate + sn-Glycerol 3-phosphate <=> 1-Acyl-sn-glycerol 3-phosphate + Orthophosphate (R12241, EC 2.3.1.275). Catalysed by acyl phosphate:glycerol-3-phosphate acyltransferase: plsY (IM701_08790).
- 2-Acyl-sn-glycero-3-phosphoethanolamine => Phosphatidylethanolamine. Acyl-[acyl-carrier protein] + 2-Acyl-sn-glycero-3-phosphoethanolamine <=> Acyl-carrier protein + Phosphatidylethanolamine (R04864, EC 2.3.1.40). Catalysed by acyl-[acyl-carrier-protein]-phospholipid O-acyltransferase / long-chain-fatty-acid--[acyl-carrier-protein] ligase: IM701_16485.
- CDP-diacylglycerol => Phosphatidylglycerophosphate. CDP-diacylglycerol + sn-Glycerol 3-phosphate <=> CMP + Phosphatidylglycerophosphate (R01801, EC 2.7.8.5). Catalysed by CDP-diacylglycerol---glycerol-3-phosphate 3-phosphatidyltransferase: pgsA (IM701_11425).

Other genes on the map
- IM701_04075: alpha\/beta hydrolase [K01048; EC 3.1.1.5]

The pathway described above: Glycerophospholipid metabolism - Novosphingobium sp. ES2-1
KEGG pathway novo00564
Class: Metabolism > Lipid metabolism

Modules complete in this genome
- Phosphatidylethanolamine (PE) biosynthesis, PA => PS => PE (M00093)
